AGORA2 Escherichia coli KTE46: Citric acid cycle
Organism: Escherichia coli KTE46
26 reactions and 47 genes.

- Citrate <-> cis-Aconitate + Water in the cytosol. aconitase (half-reaction A, Citrate hydro-lyase) (EC 4.2.1.3), encoded by A1S1_RS00430 or (A1S1_RS16505 and (WP_001580619.1 or A1S1_RS16505)).
- cis-Aconitate + Water <-> Isocitrate in the cytosol. aconitase (half-reaction B, Isocitrate hydro-lyase) (EC 4.2.1.3), encoded by A1S1_RS00430 or ((WP_001580619.1 or A1S1_RS16505) and A1S1_RS16505).
- Isocitrate + Nicotinamide adenine dinucleotide -> 2-Oxoglutarate + Carbon dioxide + Nicotinamide adenine dinucleotide - reduced in the cytosol. isocitrate dehydrogenase NAD irreversible, no gene assigned.
- 2-Oxoglutarate + proton + Thiamine diphosphate -> 3-Carboxy-1-hydroxypropyl-ThPP + Carbon dioxide in the cytosol. 2-oxoglutarate dehydrogenase (EC 1.2.4.2), encoded by 1182653.3.4159_11.peg or 1182653.3.4160_12.peg or 1182653.3.4161_13.peg or 1182653.3.4638_13.peg or 1182653.3.605_11.peg or 1182653.3.606_12.peg.
- 3-Carboxy-1-hydroxypropyl-ThPP + lipoamide <-> S-Succinyldihydrolipoamide + Thiamine diphosphate in the cytosol. 3-Carboxy-1-hydroxypropyl-ThPP:lipoamide (EC 1.2.4.2), encoded by 1182653.3.4159_11.peg or 1182653.3.4160_12.peg or 1182653.3.4161_13.peg or 1182653.3.4638_13.peg or 1182653.3.605_11.peg or 1182653.3.606_12.peg.
- Isocitrate + Nicotinamide adenine dinucleotide phosphate -> 2-Oxoglutarate + Carbon dioxide + Nicotinamide adenine dinucleotide phosphate - reduced in the cytosol. Isocitrate Dehydrogenase (NADP) (EC 1.1.1.42), encoded by 1182653.3.1107_7.peg or 1182653.3.1169_7.peg.
- Isocitrate -> glyoxylate + Succinate in the cytosol. Isocitrate lyase (EC 4.1.3.1), encoded by 1182653.3.4110_41.peg.
- Flavin adenine dinucleotide oxidized + Succinate -> Flavin adenine dinucleotide reduced + Fumarate in the cytosol. succinate dehydrogenase, no gene assigned.
- Fumarate + Menaquinol 8 -> Menaquinone 8 + Succinate in the cytosol. fumarate reductase (EC 1.3.99.1), encoded by 1182653.3.4282_26.peg or 1182653.3.4283_24.peg or 1182653.3.604_23.peg.
- L-malate + Menaquinone 8 -> Menaquinol 8 + Oxaloacetate in the cytosol. Malate dehydrogenase (menaquinone 8 as acceptor) (EC 1.1.5.4), encoded by 1182653.3.2205_40.peg.
- L-malate + Nicotinamide adenine dinucleotide <-> proton + Nicotinamide adenine dinucleotide - reduced + Oxaloacetate in the cytosol. Malate Dehydrogenase (EC 1.1.1.299, 1.1.1.37), encoded by 1182653.3.3076_38.peg or 1182653.3.3288_38.peg or 1182653.3.4165_38.peg.
- ITP(3-) + Oxaloacetate -> Carbon dioxide + IDP(3-) + Phosphoenolpyruvate in the cytosol. ITP oxaloacetate carboxy lyase adding ITP phosphoenolpyruvate forming, irreversible, encoded by A1S1_RS04890.
- Citrate + Coenzyme A + proton <-> Acetyl-CoA + Water + Oxaloacetate in the cytosol. Oxaloacetate synthase, reversible (EC 2.3.3.1, 2.3.3.3, 4.1.3.7), encoded by 1182653.3.599.peg.
- ATP + Oxaloacetate -> ADP + Carbon dioxide + Phosphoenolpyruvate in the cytosol. phosphoenolpyruvate carboxykinase (EC 4.1.1.49), encoded by A1S1_RS06125.
- Menaquinone 8 + Succinate -> Fumarate + Menaquinol 8 in the cytosol. succinate dehydrogenase (irreversible) (menaquinone8), encoded by 1182653.3.601_29.peg or 1182653.3.602_33.peg.
- 2-Demethylmenaquinol 8 + Fumarate -> 2-Demethylmenaquinone 8 + Succinate in the cytosol. fumarate reductase (EC 1.3.99.1), encoded by 1182653.3.4282_26.peg or 1182653.3.4283_24.peg or 1182653.3.604_23.peg.
- Ubiquinone-8 + Succinate -> Fumarate + Ubiquinol-8 in the cytosol. succinate dehydrogenase (irreversible) (EC 1.3.5.2), encoded by 1182653.3.601_29.peg or 1182653.3.602_33.peg.
- Fumarate + Ubiquinol-8 -> Ubiquinone-8 + Succinate in the cytosol. fumarate reductase (EC 1.3.99.1), no gene assigned.
- ATP + Coenzyme A + Succinate <-> ADP + hydrogenphosphate + Succinyl-CoA in the cytosol. succinyl-CoA synthetase (ADP-forming) (EC 6.2.1.5), encoded by 1182653.3.4162_21.peg or 1182653.3.4163_20.peg or 1182653.3.607_21.peg or 1182653.3.608_20.peg.
- dihydrolipoamide + Succinyl-CoA -> S-Succinyldihydrolipoamide + Coenzyme A in the cytosol. succinyl-CoA:enzyme N6-(dihydrolipoyl)lysine S-succinyltransferase, irreversible, encoded by 1182653.3.4159_11.peg or 1182653.3.4160_12.peg or 1182653.3.4161_13.peg or 1182653.3.4638_13.peg or 1182653.3.605_11.peg or 1182653.3.606_12.peg.
- Fumarate + Water <-> L-malate in the cytosol. Fumarase (EC 4.2.1.2), encoded by 1182653.3.1543_36.peg or 1182653.3.1544_34.peg or 1182653.3.4249_34.peg or 1182653.3.4268_36.peg.
- Flavin adenine dinucleotide oxidized + L-malate -> Flavin adenine dinucleotide reduced + Oxaloacetate in the cytosol. (S)-Malate:FAD oxidoreductase, irreversible, encoded by A1S1_RS12210 or WP_000758052.1.
- L-malate + Ubiquinone-8 -> Oxaloacetate + Ubiquinol-8 in the cytosol. Malate dehydrogenase (ubiquinone 8 as acceptor) (EC 1.1.5.4), encoded by 1182653.3.2205_40.peg.
- L-malate + Nicotinamide adenine dinucleotide -> Carbon dioxide + Nicotinamide adenine dinucleotide - reduced + Pyruvate in the cytosol. malic enzyme (NAD) (EC 1.1.1.38), encoded by A1S1_RS15830 or WP_000433462.1.
- Citrate -> Acetate + Oxaloacetate in the cytosol. Citrate Lyase (EC 4.1.3.6), encoded by A1S1_RS20265 or A1S1_RS20270 or A1S1_RS20260.
- Flavin adenine dinucleotide reduced + Ubiquinone-8 <-> Flavin adenine dinucleotide oxidized + Ubiquinol-8 in the cytosol. succinate dehyrdogenase (EC 1.3.99.1), encoded by ((A1S1_RS01875 or A1S1_RS19835 or WP_000775540.1 or A1S1_RS02125) and (A1S1_RS02130 or A1S1_RS19830)) or A1S1_RS19845 or A1S1_RS19840.

Genes: 1182653.3.4159_11.peg, 1182653.3.4160_12.peg, 1182653.3.4161_13.peg, 1182653.3.4638_13.peg, 1182653.3.605_11.peg, 1182653.3.606_12.peg, A1S1_RS00430, A1S1_RS16505, WP_001580619.1, A1S1_RS20265, A1S1_RS20270, A1S1_RS20260, 1182653.3.4282_26.peg, 1182653.3.4283_24.peg, 1182653.3.604_23.peg, 1182653.3.1543_36.peg, 1182653.3.1544_34.peg, 1182653.3.4249_34.peg, 1182653.3.4268_36.peg, 1182653.3.1107_7.peg, 1182653.3.1169_7.peg, 1182653.3.4110_41.peg, A1S1_RS12210, WP_000758052.1, 1182653.3.3076_38.peg, 1182653.3.3288_38.peg, 1182653.3.4165_38.peg, 1182653.3.2205_40.peg, A1S1_RS15830, WP_000433462.1, A1S1_RS04890, 1182653.3.599.peg, A1S1_RS06125, A1S1_RS01875, A1S1_RS19835, WP_000775540.1, A1S1_RS02125, A1S1_RS02130, A1S1_RS19830, A1S1_RS19845, A1S1_RS19840, 1182653.3.601_29.peg, 1182653.3.602_33.peg, 1182653.3.4162_21.peg, 1182653.3.4163_20.peg, 1182653.3.607_21.peg, 1182653.3.608_20.peg